Arginine and proline metabolism in an organism or community that the file does not name
Subsystem of 638_or_mb1_mdr_rdr_dp_mb2_lib_bz_fix (JorgeAEP/JorgeEspejel_MasterThesis), a genome-scale metabolic model of an organism or community that the file does not name. It holds 34 reactions and 30 genes.
The model file names no subsystems; reactions are grouped by the subsystem or pathway that their identifiers have in BiGG, VMH, KEGG or MetaCyc, so a group may be only a fragment of its pathway.

1. Acetylornithine deacetylase, EC 3.5.1.14, 3.5.1.16
   N2-Acetyl-L-ornithine + H2O → Acetate + Ornithine  (cytosol)
   Genes: PIEJJB_00085 or PIEJJB_01027 or PIEJJB_02272 or PIEJJB_02654 or PIEJJB_00085
   Rhea 15941, 15942; KEGG R00669; MetaNetX MNXR95377

2. Ornithine carbamoyltransferase, EC 2.1.3.3
   Carbamoyl phosphate + Ornithine ⇌ L-Citrulline + H+ + Phosphate  (cytosol)
   Genes: PIEJJB_03881
   Rhea 19513, 19514; KEGG R01398; MetaNetX MNXR102137

3. Argininosuccinate synthase, EC 6.3.4.5
   L-Aspartate + ATP + L-Citrulline → AMP + N(omega)-(L-Arginino)succinate + H+ + Diphosphate  (cytosol)
   Genes: PIEJJB_02264 or PIEJJB_03883
   Rhea 10932, 10933; KEGG R01954; MetaNetX MNXR138060

4. Argininosuccinate lyase, EC 4.3.2.1
   N(omega)-(L-Arginino)succinate ⇌ L-Arginine + Fumarate  (cytosol)
   Genes: PIEJJB_02265 or PIEJJB_03884
   Rhea 24020, 24021; KEGG R01086; MetaNetX MNXR138059

5. Ornithine transaminase, EC 2.6.1.13
   2-Oxoglutarate + Ornithine ⇌ L-Glutamate 5-semialdehyde + L-Glutamate  (cytosol)
   Genes: PIEJJB_01224
   Rhea 25160, 25161; KEGG R00667; MetaNetX MNXR102220

6. L-glutamate 5-semialdehyde dehydratase (spontaneous)
   L-Glutamate 5-semialdehyde → 1-Pyrroline-5-carboxylate + H2O + H+  (cytosol)
   Genes: none (spontaneous)
   Rhea 28234, 28235; KEGG R03314; MetaNetX MNXR99897

7. 1-pyrroline-5-carboxylate dehydrogenase, EC 1.2.1.88, 1.5.1.12
   1-Pyrroline-5-carboxylate + 2 H2O + NAD+ → L-Glutamate + H+ + NADH  (cytosol)
   Genes: PIEJJB_03358
   Rhea 16417, 16418; KEGG R00707; MetaNetX MNXR102301

8. N-acetylglutamate synthase, EC 2.3.1.1
   Acetyl-CoA + L-Glutamate → N-Acetyl-L-glutamate + CoA + H+  (cytosol)
   Genes: PIEJJB_01491 or PIEJJB_02272
   Rhea 24292, 24293; KEGG R00259; MetaNetX MNXR95259

9. Acetylglutamate kinase, EC 2.7.2.8
   N-Acetyl-L-glutamate + ATP → N-Acetyl-L-glutamyl 5-phosphate + ADP  (cytosol)
   Genes: PIEJJB_03879
   Rhea 14629, 14630; KEGG R02649; MetaNetX MNXR95256

10. N-acetyl-g-glutamyl-phosphate reductase, EC 1.2.1.38
   N-Acetyl-L-glutamate 5-semialdehyde + NADP+ + Phosphate ⇌ N-Acetyl-L-glutamyl 5-phosphate + H+ + NADPH  (cytosol)
   Genes: PIEJJB_03877
   Rhea 21588, 21589; KEGG R03443; MetaNetX MNXR95530

11. Acetylornithine transaminase, EC 2.6.1.11
   N2-Acetyl-L-ornithine + 2-Oxoglutarate ⇌ N-Acetyl-L-glutamate 5-semialdehyde + L-Glutamate  (cytosol)
   Genes: PIEJJB_03880
   Rhea 18049, 18050; KEGG R02283; MetaNetX MNXR95388

12. N-acetylornithine deacetylase
   N-Acetyl-L-glutamate 5-semialdehyde + H2O → Acetate + L-Glutamate 5-semialdehyde  (cytosol)
   Genes: PIEJJB_00085
   Rhea 30503, 30504; MetaNetX MNXR101860

13. Glutamate 5-kinase, EC 2.7.2.11
   ATP + L-Glutamate → ADP + L-Glutamate 5-phosphate  (cytosol)
   Genes: PIEJJB_00826
   Rhea 14877, 14878; KEGG R00239; MetaNetX MNXR100277

14. Glutamate-5-semialdehyde dehydrogenase, EC 1.2.1.41
   L-Glutamate 5-phosphate + H+ + NADPH → L-Glutamate 5-semialdehyde + NADP+ + Phosphate  (cytosol)
   Genes: PIEJJB_00823
   Rhea 19541, 19542; KEGG R03313; MetaNetX MNXR99896

15. Glutamate 5 semialdehyde dehydrogenase, EC 1.2.1.41
   L-Glutamate 5-phosphate + H+ + NADH → L-Glutamate 5-semialdehyde + NAD+ + Phosphate  (cytosol)
   Genes: PIEJJB_00823
   MetaNetX MNXR99898

16. Pyrroline-5-carboxylate reductase, EC 1.5.1.2
   1-Pyrroline-5-carboxylate + 2 H+ + NADPH → NADP+ + L-Proline  (cytosol)
   Genes: PIEJJB_02881
   Rhea 14109, 14110; KEGG R01251; MetaNetX MNXR102302

17. Proline dehydrogenase, EC 1.5.-.-, 1.5.99.8
   FAD + L-Proline → 1-Pyrroline-5-carboxylate + FADH2 + H+  (cytosol)
   Genes: PIEJJB_03358
   Rhea 26124, 26125; KEGG R10507; MetaNetX MNXR103187

18. Pyrroline-5-carboxylate reductase(nadh), EC 1.5.1.2, 1.5.99.8
   1-Pyrroline-5-carboxylate + 2 H+ + NADH → NAD+ + L-Proline  (cytosol)
   Genes: PIEJJB_02881
   Rhea 14105, 14106; KEGG R01248; MetaNetX MNXR102303

19. Adenosylmethionine decarboxylase, EC 4.1.1.50
   S-Adenosyl-L-methionine + H+ → S-Adenosylmethioninamine + CO2  (cytosol)
   Rhea 15981, 15982; KEGG R00178; MetaNetX MNXR95455

20. Spermidine synthase, EC 2.5.1.16
   S-Adenosylmethioninamine + Putrescine → 5-Methylthioadenosine + H+ + Spermidine  (cytosol)
   Rhea 12721, 12722; KEGG R01920; MetaNetX MNXR95860

21. Methylthioadenosine nucleosidase, EC 3.2.2.16, 3.2.2.9
   5-Methylthioadenosine + H2O → 5-Methylthio-D-ribose + Adenine  (cytosol)
   Genes: PIEJJB_03561
   Rhea 13617, 13618; KEGG R01401; MetaNetX MNXR101744

22. 5-methylthioribose kinase, EC 2.7.1.100
   5-Methylthio-D-ribose + ATP → 5-Methylthio-5-deoxy-D-ribose 1-phosphate + ADP + H+  (cytosol)
   Rhea 22312, 22313; KEGG R04143; MetaNetX MNXR101760

23. 5-methylthioribose-1-phosphate isomerase, EC 5.3.1.23
   5-Methylthio-5-deoxy-D-ribose 1-phosphate ⇌ 5-Methylthio-5-deoxy-D-ribulose 1-phosphate  (cytosol)
   Rhea 19989, 19990; KEGG R04420; MetaNetX MNXR101759

24. 5  methylthioadenosine phosphorylase, EC 2.4.2.28
   5-Methylthioadenosine + Phosphate → 5-Methylthio-5-deoxy-D-ribose 1-phosphate + Adenine  (cytosol)
   Genes: PIEJJB_02076
   Rhea 11852, 11853; KEGG R01402; MetaNetX MNXR101745

25. Agmatinase, EC 3.5.3.11
   Agmatine + H2O → Putrescine + Urea  (cytosol)
   Genes: PIEJJB_01823
   Rhea 13929, 13930; KEGG R01157; MetaNetX MNXR95554

26. Putrescine Transaminase, EC 2.6.1.29, 2.6.1.82
   2-Oxoglutarate + Putrescine → 4-Aminobutanal + L-Glutamate  (cytosol)
   Genes: PIEJJB_03729
   Rhea 23816, 23817; KEGG R01155; MetaNetX MNXR103337

27. Aminobutyraldehyde dehydrogenase, EC 1.2.1.-, 1.2.1.19, 1.2.1.3
   4-Aminobutanal + H2O + NAD+ → 4-Aminobutanoate + 2 H+ + NADH  (cytosol)
   Genes: PIEJJB_03508 or PIEJJB_03731
   Rhea 19105, 19106; KEGG R02549; MetaNetX MNXR95191

28. Aminopeptidase (pro-gly)
   H2O + L-Prolinylglycine → Glycine + L-Proline  (cytosol)
   Genes: PIEJJB_00664
   Rhea 28799, 28800; MetaNetX MNXR95829

29. Carbamoyl-phosphate synthase (glutamine-hydrolysing), EC 6.3.5.5
   2 ATP + L-Glutamine + H2O + Bicarbonate → 2 ADP + Carbamoyl phosphate + L-Glutamate + 2 H+ + Phosphate  (cytosol)
   Genes: PIEJJB_00273 and PIEJJB_00274
   Rhea 18633, 18634; KEGG R00575; MetaNetX MNXR96485

30. Trans-4-Hydroxy-L-proline:NAD+ 5-oxidoreductase Arginine and proline metabolism EC:1.5.1.2, EC 1.5.1.12
   Trans 4 Hydroxy L proline + NAD+ ⇌ L 1 Pyrroline 3 hydroxy 5 carboxylate + 2 H+ + NADH  (cytosol)
   Genes: PIEJJB_03358
   KEGG R03291; MetaNetX MNXR100698

31. L-1-pyrroline-3-hydroxy-5-carboxylate dehydrogenase, EC 1.2.1.88, 1.5.1.12
   L 1 Pyrroline 3 hydroxy 5 carboxylate + 2 H2O + NAD+ → L erythro 4 Hydroxyglutamate + H+ + NADH  (cytosol)
   Genes: PIEJJB_03358
   Rhea 31155, 31156; KEGG R04444; MetaNetX MNXR102616

32. L erythro 4 Hydroxyglutamate2 oxoglutarate aminotransferase, EC 2.6.1.23
   2-Oxoglutarate + L erythro 4 Hydroxyglutamate → 4 Hydroxy 2 oxoglutarate + L-Glutamate  (cytosol)
   Genes: PIEJJB_02988
   MetaNetX MNXR97908

33. Succinate-semialdehyde dehydrogenase (NAD), EC 1.2.1.16, 1.2.1.24
   H2O + NAD+ + Succinic semialdehyde → 2 H+ + NADH + Succinate  (cytosol)
   Genes: PIEJJB_03077 or PIEJJB_03766
   Rhea 13217, 13218; KEGG R00713; MetaNetX MNXR104540

34. Succinate-semialdehyde dehydrogenase (NADP), EC 1.2.1.16, 1.2.1.79
   H2O + NADP+ + Succinic semialdehyde → 2 H+ + NADPH + Succinate  (cytosol)
   Genes: PIEJJB_03077 or PIEJJB_03766
   Rhea 13213, 13214; KEGG R00714; MetaNetX MNXR104541